# Homologous recombination - Streptococcus agalactiae A909 (serotype Ia)
KEGG pathway sak03440
Organism: Streptococcus agalactiae A909 (serotype Ia) (Prokaryotes > Bacteria > Bacilli > Streptococcus)
The steps and any description are KEGG's general ones. This genome's genes are matched to them by orthology.
Class: Genetic Information Processing > Replication and repair

## Genes
* recJ (SAK_1294): single-stranded-DNA-specific exonuclease RecJ [K07462; EC 3.1.-.-]
* ssb2 (SAK_0246): single-strand binding protein 2 [K03111]
* ssb1 (SAK_1721): single-strand binding protein 1 [K03111]
* recF (SAK_2114): DNA replication and repair protein RecF [K03629]
* recO (SAK_0053): DNA repair protein RecO [K03584]
* recR (SAK_0891): recombination protein RecR [K06187]
* recA (SAK_2032): recA protein [K03553]
* polA (SAK_0463): DNA polymerase I [K02335; EC 2.7.7.7]
* ruvA (SAK_2035): Holliday junction DNA helicase RuvA [K03550]
* ruvB (SAK_0082): Holliday junction DNA helicase RuvB [K03551; EC 5.6.2.4]
* recG (SAK_1694): ATP-dependent DNA helicase RecG [K03655; EC 5.6.2.4]
* SAK_1732: helicase, RecD/TraA family [K03581; EC 3.1.11.5]
* dnaE (SAK_1035): DNA polymerase III, alpha subunit [K02337; EC 2.7.7.7]
* polC (SAK_1869): DNA polymerase III, alpha subunit, Gram-positive type [K03763; EC 2.7.7.7]
* dnaN (SAK_0002): DNA polymerase III, beta subunit [K02338; EC 2.7.7.7]
* dnaX (SAK_0952): DNA polymerase III, gamma and tau subunits [K02343; EC 2.7.7.7]
* holA (SAK_0912): DNA polymerase III, delta subunit [K02340; EC 2.7.7.7]
* holB (SAK_1590): DNA polymerase III, delta prime subunit [K02341; EC 2.7.7.7]
* SAK_1324: exonuclease, DNA polymerase III, epsilon subunit family [K02342; EC 2.7.7.7]
* SAK_1773: exonuclease, putative [K02342; EC 2.7.7.7]
* priA (SAK_0385): primosomal protein N' [K04066; EC 5.6.2.4]
